Pathway: Biosynthesis of secondary metabolites - Paenibacillus mucilaginosus 3016 (part 2 of 3)
KEGG pathway pmq01110
Organism: Paenibacillus mucilaginosus 3016 (Prokaryotes > Bacteria > Bacilli > Paenibacillus)
Projected from a reference pathway through KEGG orthologs, so not all of it need apply to this organism.

Trehalose biosynthesis, D-glucose-1P => trehalose (module M00565, partly present)
(1) D-Glucose 1-phosphate <=> ADP-glucose. ATP + D-Glucose 1-phosphate <=> Diphosphate + ADP-glucose (R00948, EC 2.7.7.27). Catalysed by glucose-1-phosphate adenylyltransferase: PM3016_3097, PM3016_3098, PM3016_6852.
(2) ADP-glucose <=> Amylose. ADP-glucose + Amylose <=> ADP + Amylose (R02421, EC 2.4.1.21). Catalysed by starch synthase: PM3016_3099.
(3) Amylose <=> Starch (R02110, EC 2.4.1.18). Catalysed by 1,4-alpha-glucan branching enzyme: PM3016_3096; 1,4-alpha-glucan branching enzyme: PM3016_660.
(4) Starch <=> Maltodextrin. Reaction R11261. No gene is listed for this step.
(5) Maltodextrin <=> 1-alpha-D-[(1->4)-alpha-D-Glucosyl](n-1)-alpha-D-glucopyranoside. Reaction R01824. No gene is listed for this step.
(6) 1-alpha-D-[(1->4)-alpha-D-Glucosyl](n-1)-alpha-D-glucopyranoside <=> alpha,alpha-Trehalose. Reaction R11256. No gene is listed for this step.

Further reactions
* trans,trans-Farnesyl diphosphate <=> Presqualene diphosphate. 2 trans,trans-Farnesyl diphosphate <=> Diphosphate + Presqualene diphosphate (R00702, EC 2.5.1.21, 2.5.1.96). Catalysed by farnesyl-diphosphate farnesyltransferase: PM3016_4687; 4,4'-diapophytoene synthase: PM3016_3175.
* Presqualene diphosphate <=> Squalene. Presqualene diphosphate + NADPH + H+ <=> Diphosphate + Squalene + NADP+ (R02872, EC 2.5.1.21). Catalysed by farnesyl-diphosphate farnesyltransferase: PM3016_4687.
* 3-Oxo-OPC8-CoA <=> OPC6-CoA. OPC6-CoA + Acetyl-CoA <=> CoA + 3-Oxo-OPC8-CoA (R07891, EC 2.3.1.16). Catalysed by acetyl-CoA acyltransferase: PM3016_5691.
* 3-Oxo-OPC6-CoA <=> OPC4-CoA. OPC4-CoA + Acetyl-CoA <=> CoA + 3-Oxo-OPC6-CoA (R07895, EC 2.3.1.16). Catalysed by acetyl-CoA acyltransferase: PM3016_5691.
* 3-Oxo-OPC4-CoA <=> (+)-7-Isojasmonic acid CoA. (+)-7-Isojasmonic acid CoA + Acetyl-CoA <=> CoA + 3-Oxo-OPC4-CoA (R07899, EC 2.3.1.16). Catalysed by acetyl-CoA acyltransferase: PM3016_5691.
* Acetyl-CoA <=> Acetoacetyl-CoA. 2 Acetyl-CoA <=> CoA + Acetoacetyl-CoA (R00238, EC 2.3.1.16, 2.3.1.9). Catalysed by acetyl-CoA C-acetyltransferase: PM3016_2831; acetyl-CoA acyltransferase: PM3016_5691.
* trans-Anhydromevalonate 5-phosphate <=> Isopentenyl phosphate. trans-Anhydromevalonate 5-phosphate <=> Isopentenyl phosphate + CO2 (R12895, EC 4.1.1.126). Catalysed by flavin prenyltransferase: PM3016_3025.
* 2-Phosphoglycolate <=> Glycolate. 2-Phosphoglycolate + H2O <=> Glycolate + Orthophosphate (R01334, EC 3.1.3.18). Catalysed by phosphoglycolate phosphatase: PM3016_1569, PM3016_157, PM3016_2896, PM3016_3884, PM3016_7241.
* Glycolate + Oxygen <=> Glyoxylate + Hydrogen peroxide (R00475, EC 1.1.3.15). Catalysed by glycolate dehydrogenase FAD-linked subunit: PM3016_3951; glycolate dehydrogenase iron-sulfur subunit: PM3016_3950.
* Hydrogen peroxide <=> Oxygen. 2 Hydrogen peroxide <=> Oxygen + 2 H2O (R00009, EC 1.11.1.6). Catalysed by catalase: PM3016_6122, PM3016_6795, PM3016_7405.
* Glyoxylate + L-Glutamate <=> 2-Oxoglutarate + Glycine. Glycine + 2-Oxoglutarate <=> Glyoxylate + L-Glutamate (R00372, EC 2.6.1.-). Catalysed by 2-aminoadipate transaminase: PM3016_650.
* Glycine <=> L-Serine. 5,10-Methylenetetrahydrofolate + Glycine + H2O <=> Tetrahydrofolate + L-Serine (R00945, EC 2.1.2.1). Catalysed by glycine hydroxymethyltransferase: PM3016_41.
* Hydroxypyruvate <=> D-Glycerate. D-Glycerate + NAD+ <=> Hydroxypyruvate + NADH + H+ (R01388, EC 1.1.1.29, 1.1.1.81). Catalysed by glycerate dehydrogenase: PM3016_2107, PM3016_518; glyoxylate/hydroxypyruvate/2-ketogluconate reductase: PM3016_3252.
* Hydroxypyruvate <=> D-Glycerate. D-Glycerate + NADP+ <=> Hydroxypyruvate + NADPH + H+ (R01392, EC 1.1.1.79, 1.1.1.81). Catalysed by glyoxylate/hydroxypyruvate/2-ketogluconate reductase: PM3016_3252.
* Glycine <=> Ammonia. Glycine + Tetrahydrofolate + NAD+ <=> 5,10-Methylenetetrahydrofolate + Ammonia + CO2 + NADH + H+ (R01221, EC 1.4.1.27). Catalysed by glycine cleavage system P protein (glycine dehydrogenase) subunit 1: PM3016_6958; glycine cleavage system P protein (glycine dehydrogenase) subunit 2: PM3016_6959; dihydrolipoyl dehydrogenase: PM3016_2937, PM3016_5959; glycine cleavage system T protein (aminomethyltransferase): PM3016_6957; glycine cleavage system H protein: PM3016_655, PM3016_6956.
* Demethylmenaquinol <=> Menaquinol. Demethylmenaquinol + S-Adenosyl-L-methionine <=> Menaquinol + S-Adenosyl-L-homocysteine (R09736, EC 2.1.1.163). Catalysed by demethylmenaquinone methyltransferase / 2-methoxy-6-polyprenyl-1,4-benzoquinol methylase: PM3016_3023.
* 4-Hydroxybenzoate + all-trans-Polyprenyl diphosphate <=> 4-Hydroxy-3-polyprenylbenzoate. all-trans-Polyprenyl diphosphate + 4-Hydroxybenzoate <=> 4-Hydroxy-3-polyprenylbenzoate + Diphosphate (R05000, EC 2.5.1.39). Catalysed by 4-hydroxybenzoate polyprenyltransferase: PM3016_3024.
* 4-Hydroxy-3-polyprenylbenzoate <=> 2-Polyprenylphenol. 2-Polyprenylphenol + CO2 <=> 4-Hydroxy-3-polyprenylbenzoate (R04985, EC 4.1.1.98). Catalysed by 4-hydroxy-3-polyprenylbenzoate decarboxylase: PM3016_4495; flavin prenyltransferase: PM3016_3025.
* 2-Methoxy-6-all-trans-polyprenyl-1,4-benzoquinol <=> 5-Methoxy-2-methyl-3-(all-trans-polyprenyl)benzene-1,4-diol. S-Adenosyl-L-methionine + 2-Methoxy-6-all-trans-polyprenyl-1,4-benzoquinol <=> S-Adenosyl-L-homocysteine + 5-Methoxy-2-methyl-3-(all-trans-polyprenyl)benzene-1,4-diol (R09737, EC 2.1.1.201). Catalysed by demethylmenaquinone methyltransferase / 2-methoxy-6-polyprenyl-1,4-benzoquinol methylase: PM3016_3023.
* D-Fructose 6-phosphate <=> D-Mannose 6-phosphate. D-Mannose 6-phosphate <=> D-Fructose 6-phosphate (R00772, EC 5.3.1.8). Catalysed by mannose-6-phosphate isomerase: PM3016_625.
* D-Mannose 6-phosphate <=> D-Mannose 1-phosphate (R01818, EC 5.4.2.8). Catalysed by mannose-1-phosphate guanylyltransferase / phosphomannomutase: PM3016_659.
* D-Mannose 1-phosphate <=> GDP-mannose. GTP + D-Mannose 1-phosphate <=> Diphosphate + GDP-mannose (R00885, EC 2.7.7.13). Catalysed by mannose-1-phosphate guanylyltransferase: PM3016_3534, PM3016_6346; mannose-1-phosphate guanylyltransferase / phosphomannomutase: PM3016_659.
* Anthraniloyl-CoA <=> 2-Methylquinolin-4-ol. Anthraniloyl-CoA + 2 Malonyl-CoA <=> 2-Methylquinolin-4-ol + 3 CO2 + 3 CoA (R12049, EC 2.3.1.-). Catalysed by acyl carrier protein: PM3016_5200.
* Indoleglycerol phosphate <=> Indole. Indoleglycerol phosphate <=> Indole + D-Glyceraldehyde 3-phosphate (R02340, EC 4.2.1.20). Catalysed by tryptophan synthase alpha chain: PM3016_3039.
* L-Methionine <=> S-Adenosyl-L-methionine. Orthophosphate + Diphosphate + S-Adenosyl-L-methionine <=> ATP + L-Methionine + H2O (R00177, EC 2.5.1.6). Catalysed by S-adenosylmethionine synthetase: PM3016_87.
* O-Phospho-L-serine <=> N-[(2S)-2-Amino-2-carboxyethyl]-L-glutamate. O-Phospho-L-serine + L-Glutamate <=> N-[(2S)-2-Amino-2-carboxyethyl]-L-glutamate + Orthophosphate (R11705, EC 2.5.1.140). Catalysed by N-(2-amino-2-carboxyethyl)-L-glutamate synthase: PM3016_4471.
* Acetyl-CoA + Oxaloacetate <=> Citrate. Citrate + CoA <=> Acetyl-CoA + H2O + Oxaloacetate (R00351, EC 2.3.3.1, 2.3.3.5). Catalysed by citrate synthase: PM3016_1600, PM3016_3623.
* (S)-Malate <=> Oxaloacetate. (S)-Malate + NAD+ <=> Oxaloacetate + NADH + H+ (R00342, EC 1.1.1.37). Catalysed by malate dehydrogenase: PM3016_1603.
* Chorismate <=> Anthranilate. Chorismate + Ammonia <=> Anthranilate + Pyruvate + H2O (R00985, EC 4.1.3.27). Catalysed by anthranilate synthase component I: PM3016_3033.
* Chorismate <=> Anthranilate. Chorismate + L-Glutamine <=> Anthranilate + Pyruvate + L-Glutamate (R00986, EC 4.1.3.27). Catalysed by anthranilate synthase component I: PM3016_3033.
* Anthranilate <=> N-(5-Phospho-D-ribosyl)anthranilate. N-(5-Phospho-D-ribosyl)anthranilate + Diphosphate <=> Anthranilate + 5-Phospho-alpha-D-ribose 1-diphosphate (R01073, EC 2.4.2.18). Catalysed by anthranilate phosphoribosyltransferase: PM3016_3034, PM3016_4197.
* N-(5-Phospho-D-ribosyl)anthranilate <=> 1-(2-Carboxyphenylamino)-1-deoxy-D-ribulose 5-phosphate (R03509, EC 5.3.1.24). Catalysed by phosphoribosylanthranilate isomerase: PM3016_3036.
* 1-(2-Carboxyphenylamino)-1-deoxy-D-ribulose 5-phosphate <=> Indoleglycerol phosphate. 1-(2-Carboxyphenylamino)-1-deoxy-D-ribulose 5-phosphate <=> Indoleglycerol phosphate + CO2 + H2O (R03508, EC 4.1.1.48). Catalysed by indole-3-glycerol phosphate synthase: PM3016_3035.
* Indoleglycerol phosphate <=> L-Tryptophan. L-Serine + Indoleglycerol phosphate <=> L-Tryptophan + D-Glyceraldehyde 3-phosphate + H2O (R02722, EC 4.2.1.20). Catalysed by tryptophan synthase alpha chain: PM3016_3039.
* Fe-coproporphyrin III <=> Heme. Fe-coproporphyrin III + 2 S-Adenosyl-L-methionine <=> Heme + 2 CO2 + 2 5'-Deoxyadenosine + 2 L-Methionine (R12002, EC 1.3.98.6). Catalysed by AdoMet-dependent heme synthase: PM3016_4546.
* Fe-coproporphyrin III <=> Heme. Fe-coproporphyrin III + 2 Hydrogen peroxide <=> Heme + 2 CO2 + 4 H2O (R11522, EC 1.3.98.5). Catalysed by hydrogen peroxide-dependent heme synthase: PM3016_1139.
* L-Arogenate <=> L-Phenylalanine. L-Arogenate <=> L-Phenylalanine + H2O + CO2 (R00691, EC 4.2.1.51). Catalysed by prephenate dehydratase: PM3016_6037.
* 3-Dehydroshikimate <=> 3,4-Dihydroxybenzoate. 3-Dehydroshikimate <=> 3,4-Dihydroxybenzoate + H2O (R01627, EC 4.2.1.118). Catalysed by 3-dehydroshikimate dehydratase: PM3016_6640.
* 3,4-Dihydroxybenzoate => (3,4-Dihydroxybenzoyl)adenylate. ATP + 3,4-Dihydroxybenzoate <=> Diphosphate + (3,4-Dihydroxybenzoyl)adenylate (R12576, EC 6.2.1.62). Catalysed by 3,4-dihydroxybenzoate---[aryl-carrier protein] ligase: PM3016_6643.
* (3,4-Dihydroxybenzoyl)adenylate => 3,4-Dihydroxybenzoyl-[aryl-carrier protein]. (3,4-Dihydroxybenzoyl)adenylate + Aryl-carrier protein <=> AMP + 3,4-Dihydroxybenzoyl-[aryl-carrier protein] (R12577, EC 6.2.1.62). Catalysed by 3,4-dihydroxybenzoate---[aryl-carrier protein] ligase: PM3016_6643.
* Cadaverine => N-Hydroxycadaverine. Cadaverine + FADH2 + Oxygen <=> N-Hydroxycadaverine + FAD + H2O (R13598, EC 1.14.13.-). Catalysed by putrescine/cadaverine/1,3-diaminopropane N-hydroxylase: PM3016_6646.
* Presqualene diphosphate <=> 4,4'-Diapophytoene. Presqualene diphosphate <=> 4,4'-Diapophytoene + Diphosphate (R09793, EC 2.5.1.96). Catalysed by 4,4'-diapophytoene synthase: PM3016_3175.
* 4,4'-Diapophytoene <=> 4,4'-Diaponeurosporene. 4,4'-Diapophytoene + 3 FAD <=> 4,4'-Diaponeurosporene + 3 FADH2 (R07653, EC 1.3.8.2). Catalysed by 4,4'-diapophytoene desaturase: PM3016_3176.
* trans,trans-Farnesyl diphosphate <=> di-trans,poly-cis-Undecaprenyl diphosphate. trans,trans-Farnesyl diphosphate + 8 Isopentenyl diphosphate <=> di-trans,poly-cis-Undecaprenyl diphosphate + 8 Diphosphate (R06447, EC 2.5.1.31). Catalysed by undecaprenyl diphosphate synthase: PM3016_5123.
* trans,trans-Farnesyl diphosphate <=> all-trans-Heptaprenyl diphosphate. trans,trans-Farnesyl diphosphate + 4 Isopentenyl diphosphate <=> all-trans-Heptaprenyl diphosphate + 4 Diphosphate (R09247, EC 2.5.1.30). Catalysed by heptaprenyl diphosphate synthase component 1: PM3016_3022; heptaprenyl diphosphate synthase component 2: PM3016_3026.
* Acyl-carrier protein + Malonyl-CoA <=> Malonyl-[acyl-carrier protein]. Malonyl-CoA + Acyl-carrier protein <=> CoA + Malonyl-[acyl-carrier protein] (R01626, EC 2.3.1.39). Catalysed by [acyl-carrier-protein] S-malonyltransferase: PM3016_5202.
* Acetyl-CoA <=> Malonyl-CoA. ATP + Acetyl-CoA + HCO3- <=> ADP + Orthophosphate + Malonyl-CoA (R00742, EC 6.4.1.2). Catalysed by acetyl-CoA carboxylase, biotin carboxylase subunit: PM3016_2915; acetyl-CoA carboxylase carboxyl transferase subunit alpha: PM3016_1594; acetyl-CoA carboxylase carboxyl transferase subunit beta: PM3016_1593; acetyl-CoA carboxylase biotin carboxyl carrier protein: PM3016_2914.
* Acetaldehyde <=> Acetate. Acetaldehyde + NAD+ + H2O <=> Acetate + NADH + H+ (R00710, EC 1.2.1.3). Catalysed by aldehyde dehydrogenase (NAD+): PM3016_1303, PM3016_2846.
* Acetate <=> Acetyl-CoA. ATP + Acetate + CoA <=> AMP + Diphosphate + Acetyl-CoA (R00235, EC 6.2.1.1). Catalysed by acetyl-CoA synthetase: PM3016_5291.
* Propanoyl-CoA + Acetyl-CoA <=> 2-Methylacetoacetyl-CoA. Propanoyl-CoA + Acetyl-CoA <=> CoA + 2-Methylacetoacetyl-CoA (R00927, EC 2.3.1.16). Catalysed by acetyl-CoA acyltransferase: PM3016_5691.
* cis-beta-D-Glucosyl-2-hydroxycinnamate <=> cis-2-Hydroxycinnamate. cis-beta-D-Glucosyl-2-hydroxycinnamate + H2O <=> cis-2-Hydroxycinnamate + D-Glucose (R04998, EC 3.2.1.21). Catalysed by beta-glucosidase: PM3016_1357, PM3016_1700, PM3016_1703, PM3016_2130, PM3016_3666, PM3016_4897; beta-glucosidase: PM3016_1059, PM3016_1241, PM3016_3568.
* Malonyl-CoA <=> Dodecanoyl-[acyl-carrier protein]. Malonyl-CoA + Acetyl-CoA <=> Dodecanoyl-[acyl-carrier protein] (R11671). Catalysed by 3-oxoacyl-[acyl-carrier protein] reductase: PM3016_1126, PM3016_1209, PM3016_1296, PM3016_1415, PM3016_1677, PM3016_3898, PM3016_4063, PM3016_4184, PM3016_5089, PM3016_5201, PM3016_5878, PM3016_6429; enoyl-[acyl-carrier protein] reductase I: PM3016_496; [acyl-carrier-protein] S-malonyltransferase: PM3016_5202.
* Oxaloacetate <=> Phosphoenolpyruvate. ATP + Oxaloacetate <=> ADP + Phosphoenolpyruvate + CO2 (R00341, EC 4.1.1.49). Catalysed by phosphoenolpyruvate carboxykinase (ATP): PM3016_2703.
* Glycerone phosphate <=> sn-Glycerol 1-phosphate. sn-Glycerol 1-phosphate + NAD+ <=> Glycerone phosphate + NADH + H+ (R05679, EC 1.1.1.261). Catalysed by glycerol-1-phosphate dehydrogenase [NAD(P)+]: PM3016_6313.
* Glycerone phosphate <=> sn-Glycerol 1-phosphate. sn-Glycerol 1-phosphate + NADP+ <=> Glycerone phosphate + NADPH + H+ (R05680, EC 1.1.1.261). Catalysed by glycerol-1-phosphate dehydrogenase [NAD(P)+]: PM3016_6313.
* Pyruvate <=> Phosphoenolpyruvate. ATP + Pyruvate <=> ADP + Phosphoenolpyruvate (R00200, EC 2.7.1.40). Catalysed by pyruvate kinase: PM3016_1595, PM3016_418.
* Pyruvate <=> Acetyl-CoA. Pyruvate + CoA + NAD+ <=> Acetyl-CoA + CO2 + NADH + H+ (R00209, EC 1.2.1.104). Catalysed by pyruvate dehydrogenase E1 component subunit alpha: PM3016_5962; pyruvate dehydrogenase E1 component subunit beta: PM3016_5961; dihydrolipoyl dehydrogenase: PM3016_2937, PM3016_5959; pyruvate dehydrogenase E2 component (dihydrolipoyllysine-residue acetyltransferase): PM3016_5960.
* Pyruvate <=> Acetyl-CoA. 2 Reduced ferredoxin + Acetyl-CoA + CO2 + 2 H+ <=> 2 Oxidized ferredoxin + Pyruvate + CoA (R01196, EC 1.2.7.1, 1.2.7.11). Catalysed by pyruvate ferredoxin oxidoreductase alpha subunit: PM3016_3471; pyruvate ferredoxin oxidoreductase gamma subunit: PM3016_3470; 2-oxoglutarate/2-oxoacid ferredoxin oxidoreductase subunit alpha: PM3016_5072; 2-oxoglutarate/2-oxoacid ferredoxin oxidoreductase subunit beta: PM3016_5071.
* 4-Coumarate <=> 4-Hydroxystyrene. 4-Coumarate <=> 4-Hydroxystyrene + CO2 (R02952, EC 4.1.1.102). Catalysed by flavin prenyltransferase: PM3016_3025.
* L-Tyrosine <=> 3-(4-Hydroxyphenyl)pyruvate. L-Tyrosine + 2-Oxoglutarate <=> 3-(4-Hydroxyphenyl)pyruvate + L-Glutamate (R00734, EC 2.6.1.9). Catalysed by histidinol-phosphate aminotransferase: PM3016_3040, PM3016_6932.
* Dimethylallyl diphosphate <=> tRNA containing 6-isopentenyladenosine. Dimethylallyl diphosphate + tRNA adenine <=> Diphosphate + tRNA containing 6-isopentenyladenosine (R01122, EC 2.5.1.75). Catalysed by tRNA dimethylallyltransferase: PM3016_3139.
* Dimethylallyl diphosphate <=> 1-Hydroxy-2-methyl-2-butenyl 4-diphosphate. Dimethylallyl diphosphate + 2 Oxidized ferredoxin + H2O <=> 1-Hydroxy-2-methyl-2-butenyl 4-diphosphate + 2 Reduced ferredoxin + 2 H+ (R08210, EC 1.17.7.4). Catalysed by 4-hydroxy-3-methylbut-2-en-1-yl diphosphate reductase: PM3016_6372.
* 3-[(1-Carboxyvinyl)oxy]benzoate <=> 6-Amino-6-deoxyfutalosine. S-Adenosyl-L-methionine + 3-[(1-Carboxyvinyl)oxy]benzoate + H2O <=> 6-Amino-6-deoxyfutalosine + L-Methionine + HCO3- (R10667, EC 2.5.1.120). Catalysed by aminodeoxyfutalosine synthase: PM3016_1130.
* Dehypoxanthine futalosine <=> Cyclic dehypoxanthine futalosine. Dehypoxanthine futalosine + S-Adenosyl-L-methionine <=> Cyclic dehypoxanthine futalosine + 5'-Deoxyadenosine + L-Methionine (R08588, EC 1.21.98.1). Catalysed by cyclic dehypoxanthinyl futalosine synthase: PM3016_6385.
* Cyclic dehypoxanthine futalosine <=> 1,4-Dihydroxy-6-naphthoate. Cyclic dehypoxanthine futalosine <=> 1,4-Dihydroxy-6-naphthoate + Glycerone (R08589, EC 4.1.99.29). Catalysed by 5,8-dihydroxy-2-naphthoate synthase: PM3016_7384.
* Menaquinone <=> Menaquinol. Menaquinone + H+ + NADH <=> Menaquinol + NAD+ (R02964, EC 1.6.5.2). Catalysed by NAD(P)H dehydrogenase (quinone): PM3016_2391, PM3016_3796, PM3016_4257; NAD(P)H dehydrogenase (quinone): PM3016_3456; NAD(P)H dehydrogenase (quinone): PM3016_3501, PM3016_3589.
* Futalosine <=> Dehypoxanthine futalosine. Futalosine + H2O <=> Dehypoxanthine futalosine + Hypoxanthine (R08587, EC 3.2.2.26). Catalysed by futalosine hydrolase: PM3016_7383.
* Phylloquinol <=> Phylloquinone. Phylloquinone + NADH + H+ <=> Phylloquinol + NAD+ (R03816, EC 1.6.5.2). Catalysed by NAD(P)H dehydrogenase (quinone): PM3016_2391, PM3016_3796, PM3016_4257; NAD(P)H dehydrogenase (quinone): PM3016_3456; NAD(P)H dehydrogenase (quinone): PM3016_3501, PM3016_3589.
* L-Valine <=> 3-Methyl-2-oxobutanoic acid. L-Valine + H2O + NAD+ <=> 3-Methyl-2-oxobutanoic acid + Ammonia + NADH + H+ (R01434, EC 1.4.1.9). Catalysed by leucine dehydrogenase: PM3016_5007.
* L-Isoleucine <=> (S)-3-Methyl-2-oxopentanoic acid. L-Isoleucine + NAD+ + H2O <=> (S)-3-Methyl-2-oxopentanoic acid + Ammonia + NADH + H+ (R02196, EC 1.4.1.9). Catalysed by leucine dehydrogenase: PM3016_5007.
* 2-Oxoglutarate <=> Succinyl-CoA. 2 Reduced ferredoxin + Succinyl-CoA + CO2 + 2 H+ <=> 2 Oxidized ferredoxin + 2-Oxoglutarate + CoA (R01197, EC 1.2.7.11, 1.2.7.3). Catalysed by 2-oxoglutarate/2-oxoacid ferredoxin oxidoreductase subunit alpha: PM3016_5072; 2-oxoglutarate/2-oxoacid ferredoxin oxidoreductase subunit beta: PM3016_5071.
* 2-Oxoglutarate <=> Succinyl-CoA. 2-Oxoglutarate + CoA + NAD+ <=> Succinyl-CoA + CO2 + NADH + H+ (R08549, EC 1.2.1.105). Catalysed by dihydrolipoyl dehydrogenase: PM3016_2937, PM3016_5959.
* L-Glutamate <=> 2-Oxoglutarate. 2 L-Glutamate + NADP+ <=> L-Glutamine + 2-Oxoglutarate + NADPH + H+ (R00114, EC 1.4.1.13). Catalysed by glutamate synthase (NADPH) large chain: PM3016_508; glutamate synthase (NADPH) small chain: PM3016_6927.
* L-Glutamate <=> L-Glutamyl 5-phosphate. ATP + L-Glutamate <=> ADP + L-Glutamyl 5-phosphate (R00239, EC 2.7.2.11). Catalysed by glutamate 5-kinase: PM3016_5393.
* L-Glutamate <=> N-Acetyl-L-glutamate. Acetyl-CoA + L-Glutamate <=> CoA + N-Acetyl-L-glutamate (R00259, EC 2.3.1.1). Catalysed by amino-acid N-acetyltransferase: PM3016_5596; glutamate N-acetyltransferase / amino-acid N-acetyltransferase: PM3016_118; N-acetylglutamate synthase: PM3016_255.
* N-Acetyl-L-glutamate <=> N-Acetyl-L-glutamate 5-phosphate. ATP + N-Acetyl-L-glutamate <=> ADP + N-Acetyl-L-glutamate 5-phosphate (R02649, EC 2.7.2.8). Catalysed by acetylglutamate kinase: PM3016_119, PM3016_4337.
* L-Glutamate + L-Aspartate 4-semialdehyde <=> 2-Oxoglutarate + L-2,4-Diaminobutanoate (R06977, EC 2.6.1.76). Catalysed by diaminobutyrate-2-oxoglutarate transaminase: PM3016_4533, PM3016_6650.
* Links L-2,4-Diaminobutanoate and 1,3-Diaminopropane. L-2,4-Diaminobutanoate <=> 1,3-Diaminopropane + CO2 (R07650, EC 4.1.1.86). Catalysed by L-2,4-diaminobutyrate decarboxylase: PM3016_6649.
* Uroporphyrinogen I <=> Coproporphyrinogen I. Uroporphyrinogen I <=> Coproporphyrinogen I + 4 CO2 (R04972, EC 4.1.1.37). Catalysed by uroporphyrinogen decarboxylase: PM3016_6078.
* Coproporphyrinogen III <=> Coproporphyrin III. Coproporphyrinogen III + 3 Oxygen <=> Coproporphyrin III + 3 Hydrogen peroxide (R04178, EC 1.3.3.15). Catalysed by protoporphyrinogen/coproporphyrinogen III oxidase: PM3016_4552, PM3016_4626.
* Heme <=> Heme O. Heme + H2O + trans,trans-Farnesyl diphosphate <=> Heme O + Diphosphate (R07411, EC 2.5.1.141). Catalysed by heme o synthase: PM3016_1096, PM3016_2380.
* Heme O <=> Heme A. Heme O + H2O + 2 Acceptor <=> Heme A + 2 Reduced acceptor (R07412, EC 1.17.99.9). Catalysed by heme a synthase: PM3016_1123.
* Heme <=> 5-Oxo-delta-bilirubin. Heme + 5 Reduced acceptor + 4 Oxygen <=> 5-Oxo-delta-bilirubin + Fe2+ + Formaldehyde + 5 Acceptor + 4 H2O (R10468, EC 1.14.99.48). Catalysed by heme oxygenase (staphylobilin-producing): PM3016_7201.
* 3-Phospho-D-glycerate <=> 3-Phospho-D-glyceroyl phosphate. ATP + 3-Phospho-D-glycerate <=> ADP + 3-Phospho-D-glyceroyl phosphate (R01512, EC 2.7.2.3). Catalysed by phosphoglycerate kinase: PM3016_198.
* 3-Phospho-D-glycerate <=> 3-Phosphonooxypyruvate. 3-Phospho-D-glycerate + NAD+ <=> 3-Phosphonooxypyruvate + NADH + H+ (R01513, EC 1.1.1.95). Catalysed by D-3-phosphoglycerate dehydrogenase / 2-oxoglutarate reductase: PM3016_2987.
* L-Serine <=> Pyruvate. L-Serine <=> Pyruvate + Ammonia (R00220, EC 4.3.1.17). Catalysed by L-serine dehydratase: PM3016_4450, PM3016_4451.
* L-Serine <=> O-Phospho-L-serine. O-Phospho-L-serine + H2O <=> L-Serine + Orthophosphate (R00582, EC 3.1.3.3). Catalysed by phosphoserine phosphatase: PM3016_3160.
* O-Phospho-L-serine <=> 3-Phosphonooxypyruvate. O-Phospho-L-serine + 2-Oxoglutarate <=> 3-Phosphonooxypyruvate + L-Glutamate (R04173, EC 2.6.1.52). Catalysed by phosphoserine aminotransferase: PM3016_6331.
* L-Cystathionine <=> L-Homocysteine. L-Cystathionine + H2O <=> L-Homocysteine + Ammonia + Pyruvate (R01286, EC 4.4.1.13). Catalysed by cysteine-S-conjugate beta-lyase: PM3016_5810.
* L-Homocysteine <=> L-Methionine. 5-Methyltetrahydrofolate + L-Homocysteine <=> Tetrahydrofolate + L-Methionine (R00946, EC 2.1.1.13). Catalysed by 5-methyltetrahydrofolate--homocysteine methyltransferase: PM3016_3162; methionine synthase / methylenetetrahydrofolate reductase (NADH): PM3016_5253.
* 2-(2'-Methylthio)ethylmalic acid <=> 3-(2'-Methylthio)ethylmalic acid (R08620, EC 4.2.1.170). Catalysed by 3-isopropylmalate/(R)-2-methylmalate dehydratase large subunit: PM3016_5389.
* 2-Oxo-5-methylthiopentanoic acid <=> Homomethionine. 2-Oxo-5-methylthiopentanoic acid + L-Amino acid <=> Homomethionine + 2-Oxo acid (R08622, EC 2.6.1.-). Catalysed by branched-chain amino acid aminotransferase: PM3016_2754.
* L-Homocysteine <=> L-Methionine. 5-Methyltetrahydropteroyltri-L-glutamate + L-Homocysteine <=> Tetrahydropteroyltri-L-glutamate + L-Methionine (R04405, EC 2.1.1.14). Catalysed by 5-methyltetrahydropteroyltriglutamate--homocysteine methyltransferase: PM3016_3757, PM3016_4245.
* D-Glycerate <=> 2-Phospho-D-glycerate. D-Glycerate + ATP <=> 2-Phospho-D-glycerate + ADP (R08572, EC 2.7.1.165). Catalysed by glycerate 2-kinase: PM3016_2108, PM3016_4297.
* 2-Phospho-D-glycerate <=> Phosphoenolpyruvate. 2-Phospho-D-glycerate <=> Phosphoenolpyruvate + H2O (R00658, EC 4.2.1.11). Catalysed by enolase 1/2/3: PM3016_201.
* 2-Phospho-D-glycerate <=> 3-Phospho-D-glycerate (R01518, EC 5.4.2.11, 5.4.2.12). Catalysed by 2,3-bisphosphoglycerate-dependent phosphoglycerate mutase: PM3016_307, PM3016_3391; 2,3-bisphosphoglycerate-independent phosphoglycerate mutase: PM3016_200; 2,3-bisphosphoglycerate-dependent phosphoglycerate mutase: PM3016_3044, PM3016_5770.
* Ammonia <=> L-Glutamine. L-Glutamine + H2O <=> L-Glutamate + Ammonia (R00256, EC 3.5.1.2, 6.3.5.5). Catalysed by glutaminase: PM3016_6185; carbamoyl-phosphate synthase large subunit: PM3016_5406; carbamoyl-phosphate synthase small subunit: PM3016_5407; phosphoribosylformylglycinamidine synthase subunit PurQ / glutaminase: PM3016_6884.
* L-Proline <=> (S)-1-Pyrroline-5-carboxylate. L-Proline + NAD+ <=> (S)-1-Pyrroline-5-carboxylate + NADH + H+ (R01248, EC 1.5.1.2). Catalysed by pyrroline-5-carboxylate reductase: PM3016_5396.
* L-Proline <=> (S)-1-Pyrroline-5-carboxylate. L-Proline + NADP+ <=> (S)-1-Pyrroline-5-carboxylate + NADPH + H+ (R01251, EC 1.5.1.2). Catalysed by pyrroline-5-carboxylate reductase: PM3016_5396.
* L-Proline <=> (S)-1-Pyrroline-5-carboxylate. L-Proline + Quinone <=> (S)-1-Pyrroline-5-carboxylate + Hydroquinone (R01253, EC 1.5.5.2). Catalysed by proline dehydrogenase: PM3016_7293.
* ATP + Glycerol <=> ADP + sn-Glycerol 3-phosphate (R00847, EC 2.7.1.30). Catalysed by glycerol kinase: PM3016_4190, PM3016_7357.
* Links D-Glyceraldehyde and D-Glycerate. D-Glyceraldehyde + NAD+ + H2O <=> D-Glycerate + NADH + H+ (R01752, EC 1.2.1.3). Catalysed by aldehyde dehydrogenase (NAD+): PM3016_1303, PM3016_2846.
* Links Triacylglycerol and 1,2-Diacyl-sn-glycerol. Triacylglycerol + H2O <=> 1,2-Diacyl-sn-glycerol + Fatty acid (R02250, EC 3.1.1.3). Catalysed by triacylglycerol lipase: PM3016_4011.
* CDP-diacylglycerol <=> Phosphatidylserine. CDP-diacylglycerol + L-Serine <=> CMP + Phosphatidylserine (R01800, EC 2.7.8.8). Catalysed by CDP-diacylglycerol---serine O-phosphatidyltransferase: PM3016_7096.
* Phosphatidylserine <=> Phosphatidylethanolamine. Phosphatidylserine <=> Phosphatidylethanolamine + CO2 (R02055, EC 4.1.1.65). Catalysed by phosphatidylserine decarboxylase: PM3016_6177.
* Phosphatidate <=> CDP-diacylglycerol. CTP + Phosphatidate <=> Diphosphate + CDP-diacylglycerol (R01799, EC 2.7.7.41). Catalysed by phosphatidate cytidylyltransferase: PM3016_5122.
* Phosphatidate <=> 1-Acyl-sn-glycerol 3-phosphate. Phosphatidate + CoA <=> 1-Acyl-sn-glycerol 3-phosphate + Acyl-CoA (R02241, EC 2.3.1.51). Catalysed by 1-acyl-sn-glycerol-3-phosphate acyltransferase: PM3016_3003.
* 1,2-Diacyl-sn-glycerol <=> Phosphatidate. ATP + 1,2-Diacyl-sn-glycerol <=> ADP + Phosphatidate (R02240, EC 2.7.1.107). Catalysed by diacylglycerol kinase (ATP): PM3016_6815.
* Phosphatidylethanolamine <=> Phosphatidyl-N-methylethanolamine. S-Adenosyl-L-methionine + Phosphatidylethanolamine <=> S-Adenosyl-L-homocysteine + Phosphatidyl-N-methylethanolamine (R02056, EC 2.1.1.17). Catalysed by phosphatidylethanolamine/phosphatidyl-N-methylethanolamine N-methyltransferase: PM3016_6128.
